# O-Antigen nucleotide sugar biosynthesis - Listeria ivanovii subsp. ivanovii WSLC 3010
KEGG pathway lii00541
Organism: Listeria ivanovii subsp. ivanovii WSLC 3010 (Prokaryotes > Bacteria > Bacilli > Listeria)
The steps and any description are KEGG's general ones. This genome's genes are matched to them by orthology.
Class: Metabolism > Glycan biosynthesis and metabolism

Reactions:
  UDP-N-acetyl-alpha-D-glucosamine => UDP-N-acetyl-2-amino-2-deoxy-D-glucuronate. UDP-N-acetyl-alpha-D-glucosamine + 2 NAD+ + H2O <=> UDP-N-acetyl-2-amino-2-deoxy-D-glucuronate + 2 NADH + 2 H+ (R00421, EC 1.1.1.136). Catalysed by UDP-N-acetyl-D-glucosamine dehydrogenase: JL52_13900.
  UDP-N-acetyl-alpha-D-glucosamine <=> UDP-N-acetyl-D-mannosamine (R00420, EC 5.1.3.14). Catalysed by UDP-N-acetylglucosamine 2-epimerase (non-hydrolysing): JL52_12900.
  D-Glucose 1-phosphate <=> UDP-glucose. UTP + D-Glucose 1-phosphate <=> Diphosphate + UDP-glucose (R00289, EC 2.7.7.9). Catalysed by UTP--glucose-1-phosphate uridylyltransferase: JL52_05450.
  N-Acetyl-alpha-D-glucosamine 1-phosphate => UDP-N-acetyl-alpha-D-glucosamine. UTP + N-Acetyl-alpha-D-glucosamine 1-phosphate <=> Diphosphate + UDP-N-acetyl-alpha-D-glucosamine (R00416, EC 2.7.7.23). Catalysed by bifunctional UDP-N-acetylglucosamine pyrophosphorylase / glucosamine-1-phosphate N-acetyltransferase: glmU (JL52_01105).
